KBase model GCF_000739085.1: Ubiquinone and other terpenoid-quinone biosynthesis
Organism: Amycolatopsis methanolica 239
17 reactions and 24 genes.
The model file names no subsystems; reactions are grouped by the subsystem or pathway that their identifiers have in BiGG, VMH, KEGG or MetaCyc, so a group may be only a fragment of its pathway.

reaction | equation | compartment | EC | gene rule | PMID
rxn03397_c0 | S-Adenosyl-L-methionine + 2-Octaprenyl-6-methoxy-1,4-benzoquinone → S-Adenosyl-homocysteine + H+ + 2-Octaprenyl-3-methyl-6-methoxy-1,4-benzoquinone | cytosol | 2.1.1.201 | AMETH_RS09000 and AMETH_RS33460 | -
rxn04139_c0: 2-Octaprenyl-3-methyl-6-methoxy-1,4-benzoquinone ,NADPH2:oxygen oxidoreductase | NADPH + O2 + H+ + 2-Octaprenyl-3-methyl-6-methoxy-1,4-benzoquinone → H2O + NADP + 2-Octaprenyl-3-methyl-5-hydroxy-6-methoxy-1,4-benzoquinone | cytosol | 1.14.13.- | - | -
rxn11946_c0: 3-demethylubiquinone-9 3-o-methyltransferase | S-Adenosyl-L-methionine + 2-Octaprenyl-3-methyl-5-hydroxy-6-methoxy-1,4-benzoquinone → S-Adenosyl-homocysteine + H+ + Ubiquinone-8 | cytosol | 2.1.1.64 | - | -
rxn00527_c0: L-Tyrosine:2-oxoglutarate aminotransferase | 2-Oxoglutarate + L-Tyrosine ⇌ L-Glutamate + p-hydroxyphenylpyruvate | cytosol | 2.6.1.1, 2.6.1.5, 2.6.1.57 | (AMETH_RS02845 and AMETH_RS25180 and AMETH_RS01960 and AMETH_RS30885 and AMETH_RS25175 and AMETH_RS09070 and AMETH_RS01945 and AMETH_RS06625 and AMETH_RS03105 and AMETH_RS26330 and AMETH_RS06600) or (AMETH_RS25540 and AMETH_RS01435) | -
rxn01827_c0: 4-Hydroxyphenylpyruvate:oxygen oxidoreductase (hydroxylating,decarboxylating) | O2 + p-hydroxyphenylpyruvate ⇌ CO2 + Homogentisate | cytosol | 1.13.11.27 | AMETH_RS29470 and AMETH_RS28420 | -
rxn04674_c0: rxn04674 | S-Adenosyl-L-methionine + Demethylphylloquinone → S-Adenosyl-homocysteine + H+ + Vitamin K1 | cytosol | 2.1.1.163 | AMETH_RS09000 and AMETH_RS33460 | -
rxn01258_c0: Chorismate hydroxymutase | Chorismate ⇌ Isochorismate | cytosol | 5.4.4.2, 5.4.99.6 | AMETH_RS31045 | -
rxn11702_c0: 2-succinyl-5-enolpyruvyl-6-hydroxy-3-cyclohexene-1-carboxylate synthase | 2-Oxoglutarate + H+ + Isochorismate → CO2 + 2-Succinyl-5-enolpyruvyl-6-hydroxy-3-cyclohexene-1-carboxylate | cytosol | 2.2.1.9 | AMETH_RS02345 | -
rxn11703_c0: 2-succinyl-6-hydroxy-2,4-cyclohexadiene-1-carboxylate synthase | 2-Succinyl-5-enolpyruvyl-6-hydroxy-3-cyclohexene-1-carboxylate → Pyruvate + SHCHC | cytosol | 4.2.99.20 | - | -
rxn02832_c0: (1R,6R)-6-hydroxy-2-succinylcyclohexa-2,4-diene-1-carboxylate hydrolyase (2-succinylbenzoate-forming) | SHCHC → H2O + Succinylbenzoate | cytosol | 4.2.1.113 | AMETH_RS32120 | -
rxn02831_c0: O-Succinylbenzoate:CoA ligase (AMP-forming) | ATP + CoA + Succinylbenzoate → PPi + AMP + H+ + Succinylbenzoyl-CoA | cytosol | 6.2.1.26 | AMETH_RS02335 and AMETH_RS18850 | -
rxn02898_c0: O-Succinylbenzoyl-CoA 1,4-dihydroxy-2-naphthoate-lyase | Succinylbenzoyl-CoA → CoA + 1-4-Dihydroxy-2-naphthoate | cytosol | 4.1.3.36 | AMETH_RS02340 | -
rxn05024_c0: 4-(2-carboxyphenyl)-4-oxobutanoyl-CoA dehydratase (cyclizing) | H+ + Succinylbenzoyl-CoA → H2O + 1,4-Dihydroxy-2-naphthoyl-CoA | cytosol | 4.1.3.36 | AMETH_RS02340 | -
rxn00966_c0: chorismate pyruvate-lyase (4-hydroxybenzoate-forming) | Chorismate → Pyruvate + 4-Hydroxybenzoate | cytosol | 4.1.3.40 | - | -
rxn03893_c0: all-trans-octaprenyl-diphosphate:4-hydroxybenzoate 3-octaprenyltransferase | 4-Hydroxybenzoate + Farnesylfarnesylgeraniol → PPi + H+ + 3-Octaprenyl-4-hydroxybenzoate | cytosol | 2.5.1.-, 2.5.1.39 | - | -
rxn03393_c0: 3-octaprenyl-4-hydroxybenzoate carboxy-lyase | H+ + 3-Octaprenyl-4-hydroxybenzoate → CO2 + 2-Octaprenylphenol | cytosol | 4.1.1.- | AMETH_RS27555 | -
rxn03395_c0: S-adenosyl-L-methionine:3-(all-trans-octaprenyl)benzene-1,2-diol 2-O-methyltransferase | S-Adenosyl-L-methionine + 2-Octaprenyl-6-hydroxyphenol → S-Adenosyl-homocysteine + H+ + 2-Octaprenyl-6-methoxyphenol | cytosol | 2.1.1.222 | - | -